Published model STM_v1_0: Cell Envelope Biosynthesis
Organism: Salmonella enterica subsp. enterica serovar Typhimurium str. LT2
148 reactions and 68 genes.
The model file names no subsystems; reactions are grouped by the subsystem or pathway that their identifiers have in BiGG, VMH, KEGG or MetaCyc, so a group may be only a fragment of its pathway.

1. 3 oxoacyl acyl carrier protein reductase n C40, EC 1.1.1.100
   Acetoacetyl-ACP + H + Nicotinamide-adenine-dinucleotide-phosphate--reduced ⇌ 3R-3-Hydroxyacyl-acyl-carrier-protein + Nicotinamide-adenine-dinucleotide-phosphate  (cytosol)
   Genes: fabG

2. 3 hydroxyacyl acyl carrier protein dehydratase n C40, EC 4.2.1.58
   3R-3-Hydroxyacyl-acyl-carrier-protein → But-2-enoyl-acyl-carrier-protein + H2O  (cytosol)
   Genes: fabA or fabZ

3. enoyl acyl carrier protein reductase NADH  n C40, EC 2.3.1.-
   But-2-enoyl-acyl-carrier-protein + H + Nicotinamide-adenine-dinucleotide--reduced → Butyryl-ACP-n-C40ACP + Nicotinamide-adenine-dinucleotide  (cytosol)
   Genes: fabI

4. 3 oxoacyl acyl carrier protein synthase n C60, EC 2.3.1.86
   Butyryl-ACP-n-C40ACP + H + Malonyl-acyl-carrier-protein → 3-Oxohexanoyl-acyl-carrier-protein + apoprotein-acyl-carrier-protein + CO2  (cytosol)
   Genes: fabB or fabF

5. 3 oxoacyl acyl carrier protein reductase n C60, EC 1.1.1.100, 2.3.1.-, 2.3.1.85
   3-Oxohexanoyl-acyl-carrier-protein + H + Nicotinamide-adenine-dinucleotide-phosphate--reduced ⇌ R-3-Hydroxyhexanoyl-acyl-carrier-protein + Nicotinamide-adenine-dinucleotide-phosphate  (cytosol)
   Genes: fabG

6. 3 hydroxyacyl acyl carrier protein dehydratase n C60, EC 2.3.1.-, 2.3.1.85, 2.3.1.86
   R-3-Hydroxyhexanoyl-acyl-carrier-protein → H2O + trans-Hex-2-enoyl-acyl-carrier-protein  (cytosol)
   Genes: fabA or fabZ

7. enoyl acyl carrier protein reductase NADH  n C60, EC 2.3.1.-
   H + Nicotinamide-adenine-dinucleotide--reduced + trans-Hex-2-enoyl-acyl-carrier-protein → Hexanoyl-ACP-n-C60ACP + Nicotinamide-adenine-dinucleotide  (cytosol)
   Genes: fabI

8. 3 oxoacyl acyl carrier protein synthase n C80, EC 2.3.1.86
   H + Hexanoyl-ACP-n-C60ACP + Malonyl-acyl-carrier-protein → 3-Oxooctanoyl-acyl-carrier-protein + apoprotein-acyl-carrier-protein + CO2  (cytosol)
   Genes: fabB or fabF

9. 3 oxoacyl acyl carrier protein reductase n C80, EC 1.1.1.100, 2.3.1.-, 2.3.1.85
   3-Oxooctanoyl-acyl-carrier-protein + H + Nicotinamide-adenine-dinucleotide-phosphate--reduced ⇌ R-3-Hydroxyoctanoyl-acyl-carrier-protein + Nicotinamide-adenine-dinucleotide-phosphate  (cytosol)
   Genes: fabG

10. 3 hydroxyacyl acyl carrier protein dehydratase n C80, EC 2.3.1.-, 2.3.1.85, 2.3.1.86
   R-3-Hydroxyoctanoyl-acyl-carrier-protein → H2O + trans-Oct-2-enoyl-acyl-carrier-protein  (cytosol)
   Genes: fabA or fabZ

11. enoyl acyl carrier protein reductase NADH  n C80, EC 2.3.1.-
   H + Nicotinamide-adenine-dinucleotide--reduced + trans-Oct-2-enoyl-acyl-carrier-protein → Nicotinamide-adenine-dinucleotide + Octanoyl-ACP-n-C80ACP  (cytosol)
   Genes: fabI

12. UDP N acetyl D mannosamine oxidoreductase, EC 1.1.1.336
   H2O + 2 Nicotinamide-adenine-dinucleotide + UDP-N-acetyl-D-mannosamine → 3 H + 2 Nicotinamide-adenine-dinucleotide--reduced + UDP-N-acetyl-D-mannosaminouronate  (cytosol)
   Genes: wecC

13. enoyl acyl carrier protein reductase NADH  n C100, EC 2.3.1.-
   H + Nicotinamide-adenine-dinucleotide--reduced + trans-Dec-2-enoyl-acyl-carrier-protein → Decanoyl-ACP-n-C100ACP + Nicotinamide-adenine-dinucleotide  (cytosol)
   Genes: fabI

14. 3 oxoacyl acyl carrier protein synthase n C120, EC 2.3.1.86
   Decanoyl-ACP-n-C100ACP + H + Malonyl-acyl-carrier-protein → 3-Oxododecanoyl-acyl-carrier-protein + apoprotein-acyl-carrier-protein + CO2  (cytosol)
   Genes: fabB or fabF

15. 3 oxoacyl acyl carrier protein reductase n C120, EC 1.1.1.100, 2.3.1.-, 2.3.1.85
   3-Oxododecanoyl-acyl-carrier-protein + H + Nicotinamide-adenine-dinucleotide-phosphate--reduced ⇌ R-3-Hydroxydodecanoyl-acyl-carrier-protein + Nicotinamide-adenine-dinucleotide-phosphate  (cytosol)
   Genes: fabG

16. 3 hydroxyacyl acyl carrier protein dehydratase n C120, EC 2.3.1.-, 2.3.1.85, 2.3.1.86
   R-3-Hydroxydodecanoyl-acyl-carrier-protein → H2O + trans-Dodec-2-enoyl-acyl-carrier-protein  (cytosol)
   Genes: fabA or fabZ

17. enoyl acyl carrier protein reductase NADH  n C120, EC 2.3.1.-
   H + Nicotinamide-adenine-dinucleotide--reduced + trans-Dodec-2-enoyl-acyl-carrier-protein → Dodecanoyl-ACP-n-C120ACP + Nicotinamide-adenine-dinucleotide  (cytosol)
   Genes: fabI

18. 3 oxoacyl acyl carrier protein synthase n C140, EC 2.3.1.86
   Dodecanoyl-ACP-n-C120ACP + H + Malonyl-acyl-carrier-protein → 3-Oxotetradecanoyl-acyl-carrier-protein + apoprotein-acyl-carrier-protein + CO2  (cytosol)
   Genes: fabB or fabF

19. 3 oxoacyl acyl carrier protein reductase n C140, EC 1.1.1.100, 2.3.1.-, 2.3.1.85
   3-Oxotetradecanoyl-acyl-carrier-protein + H + Nicotinamide-adenine-dinucleotide-phosphate--reduced ⇌ R-3-Hydroxytetradecanoyl-acyl-carrier-protein + Nicotinamide-adenine-dinucleotide-phosphate  (cytosol)
   Genes: fabG

20. 3 hydroxyacyl acyl carrier protein dehydratase n C140, EC 2.3.1.-, 2.3.1.85, 2.3.1.86
   R-3-Hydroxytetradecanoyl-acyl-carrier-protein → H2O + trans-Tetradec-2-enoyl-acyl-carrier-protein  (cytosol)
   Genes: fabA or fabZ

21. enoyl acyl carrier protein reductase NADH  n C140, EC 2.3.1.-
   H + Nicotinamide-adenine-dinucleotide--reduced + trans-Tetradec-2-enoyl-acyl-carrier-protein → Myristoyl-ACP-n-C140ACP + Nicotinamide-adenine-dinucleotide  (cytosol)
   Genes: fabI

22. 3 oxoacyl acyl carrier protein synthase n C160, EC 2.3.1.86
   H + Malonyl-acyl-carrier-protein + Myristoyl-ACP-n-C140ACP → 3-Oxohexadecanoyl-acyl-carrier-protein + apoprotein-acyl-carrier-protein + CO2  (cytosol)
   Genes: fabB or fabF

23. 3 oxoacyl acyl carrier protein reductase n C160, EC 1.1.1.100, 2.3.1.-, 2.3.1.85
   3-Oxohexadecanoyl-acyl-carrier-protein + H + Nicotinamide-adenine-dinucleotide-phosphate--reduced ⇌ R-3-hydroxypalmitoyl-acyl-carrier-protein + Nicotinamide-adenine-dinucleotide-phosphate  (cytosol)
   Genes: fabG

24. 3 hydroxyacyl acyl carrier protein dehydratase n C160, EC 2.3.1.-, 2.3.1.85, 2.3.1.86
   R-3-hydroxypalmitoyl-acyl-carrier-protein → H2O + trans-Hexadec-2-enoyl-acyl-carrier-protein  (cytosol)
   Genes: fabA or fabZ

25. enoyl acyl carrier protein reductase NADH  n C160, EC 1.3.1.9
   H + Nicotinamide-adenine-dinucleotide--reduced + trans-Hexadec-2-enoyl-acyl-carrier-protein → Nicotinamide-adenine-dinucleotide + Palmitoyl-ACP-n-C160ACP  (cytosol)
   Genes: fabI

26. UDPglucose 6 dehydrogenase, EC 1.1.1.22
   H2O + 2 Nicotinamide-adenine-dinucleotide + UDPglucose → 3 H + 2 Nicotinamide-adenine-dinucleotide--reduced + UDP-D-glucuronate  (cytosol)
   Genes: udg

27. enoyl acyl carrier protein reductase NADH  n C121, EC 1.3.1.9
   H + Nicotinamide-adenine-dinucleotide--reduced + trans-3-cis-5-dodecenoyl-acyl-carrier-protein → cis-dodec-5-enoyl-acyl-carrier-protein-n-C121 + Nicotinamide-adenine-dinucleotide  (cytosol)
   Genes: fabI

28. 3 oxoacyl acyl carrier protein synthase n C141, EC 2.3.1.41
   cis-dodec-5-enoyl-acyl-carrier-protein-n-C121 + H + Malonyl-acyl-carrier-protein → 3-oxo-cis-myristol-7-eoyl-acyl-carrier-protein + apoprotein-acyl-carrier-protein + CO2  (cytosol)
   Genes: fabB

29. 3 oxoacyl acyl carrier protein reductase n C141, EC 1.1.1.100
   3-oxo-cis-myristol-7-eoyl-acyl-carrier-protein + H + Nicotinamide-adenine-dinucleotide-phosphate--reduced → R-3-hydroxy-cis-myristol-7-eoyl-acyl-carrier-protein + Nicotinamide-adenine-dinucleotide-phosphate  (cytosol)
   Genes: fabG

30. 3 hydroxyacyl acyl carrier protein dehydratase n C141, EC 4.2.1.61
   R-3-hydroxy-cis-myristol-7-eoyl-acyl-carrier-protein → H2O + trans-3-cis-7-myristoleoyl-acyl-carrier-protein  (cytosol)
   Genes: fabA or fabZ

31. enoyl acyl carrier protein reductase NADH  n C141, EC 1.3.1.9
   H + Nicotinamide-adenine-dinucleotide--reduced + trans-3-cis-7-myristoleoyl-acyl-carrier-protein → Nicotinamide-adenine-dinucleotide + cis-tetradec-7-enoyl-acyl-carrier-protein-n-C141  (cytosol)
   Genes: fabI

32. 3 oxoacyl acyl carrier protein synthase n C161, EC 2.3.1.41
   H + Malonyl-acyl-carrier-protein + cis-tetradec-7-enoyl-acyl-carrier-protein-n-C141 → 3-oxo-cis-palm-9-eoyl-acyl-carrier-protein + apoprotein-acyl-carrier-protein + CO2  (cytosol)
   Genes: fabB

33. 3 oxoacyl acyl carrier protein reductase n C161, EC 1.1.1.100
   3-oxo-cis-palm-9-eoyl-acyl-carrier-protein + H + Nicotinamide-adenine-dinucleotide-phosphate--reduced → R-3-hydroxy-cis-palm-9-eoyl-acyl-carrier-protein + Nicotinamide-adenine-dinucleotide-phosphate  (cytosol)
   Genes: fabG

34. 3 hydroxyacyl acyl carrier protein dehydratase n C161, EC 4.2.1.61
   R-3-hydroxy-cis-palm-9-eoyl-acyl-carrier-protein → H2O + trans-3-cis-9-palmitoleoyl-acyl-carrier-protein  (cytosol)
   Genes: fabZ or fabA

35. enoyl acyl carrier protein reductase NADH  n C161, EC 1.3.1.9
   H + Nicotinamide-adenine-dinucleotide--reduced + trans-3-cis-9-palmitoleoyl-acyl-carrier-protein → cis-hexadec-9-enoyl-acyl-carrier-protein-n-C161 + Nicotinamide-adenine-dinucleotide  (cytosol)
   Genes: fabI

36. 3 oxoacyl acyl carrier protein synthase n C181, EC 2.3.1.179
   H + cis-hexadec-9-enoyl-acyl-carrier-protein-n-C161 + Malonyl-acyl-carrier-protein → 3-oxo-cis-vacc-11-enoyl-acyl-carrier-protein + apoprotein-acyl-carrier-protein + CO2  (cytosol)
   Genes: fabF

37. 3 oxoacyl acyl carrier protein reductase n C181, EC 1.1.1.100
   3-oxo-cis-vacc-11-enoyl-acyl-carrier-protein + H + Nicotinamide-adenine-dinucleotide-phosphate--reduced → R-3-hydroxy-cis-vacc-11-enoyl-acyl-carrier-protein + Nicotinamide-adenine-dinucleotide-phosphate  (cytosol)
   Genes: fabG

38. 3 hydroxyacyl acyl carrier protein dehydratase n C181, EC 4.2.1.61
   R-3-hydroxy-cis-vacc-11-enoyl-acyl-carrier-protein → H2O + trans-3-cis-11-vacceoyl-acyl-carrier-protein  (cytosol)
   Genes: fabZ or fabA

39. enoyl acyl carrier protein reductase NADH  n C181, EC 1.3.1.9
   H + Nicotinamide-adenine-dinucleotide--reduced + trans-3-cis-11-vacceoyl-acyl-carrier-protein → Nicotinamide-adenine-dinucleotide + cis-octadec-11-enoyl-acyl-carrier-protein-n-C181  (cytosol)
   Genes: fabI

40. enoyl acyl carrier protein reductase NADPH  n C181, EC 1.3.1.10
   H + Nicotinamide-adenine-dinucleotide-phosphate--reduced + trans-3-cis-11-vacceoyl-acyl-carrier-protein → Nicotinamide-adenine-dinucleotide-phosphate + cis-octadec-11-enoyl-acyl-carrier-protein-n-C181  (cytosol)
   Genes: fabI

41. 3 oxoacyl acyl carrier protein reductase n C100, EC 1.1.1.100, 2.3.1.-, 2.3.1.85
   3-Oxodecanoyl-acyl-carrier-protein + H + Nicotinamide-adenine-dinucleotide-phosphate--reduced ⇌ R-3-Hydroxydecanoyl-acyl-carrier-protein + Nicotinamide-adenine-dinucleotide-phosphate  (cytosol)
   Genes: fabG

42. 3 hydroxyacyl acyl carrier protein dehydratase n C100, EC 2.3.1.-, 2.3.1.85, 2.3.1.86
   R-3-Hydroxydecanoyl-acyl-carrier-protein → H2O + trans-Dec-2-enoyl-acyl-carrier-protein  (cytosol)
   Genes: fabA or fabZ

43. enoyl acyl carrier protein reductase NADPH  n C100, EC 2.3.1.86
   H + Nicotinamide-adenine-dinucleotide-phosphate--reduced + trans-Dec-2-enoyl-acyl-carrier-protein → Decanoyl-ACP-n-C100ACP + Nicotinamide-adenine-dinucleotide-phosphate  (cytosol)
   Genes: fabI

44. fatty acyl ACP hydrolase, EC 3.1.2.21
   Decanoyl-ACP-n-C100ACP + H2O → apoprotein-acyl-carrier-protein + Decanoate-n-C100 + H  (cytosol)
   Genes: yajB

45. acyl acyl carrier protein synthetase n C140, EC 6.2.1.20
   apoprotein-acyl-carrier-protein + ATP + tetradecanoate-n-C140 → AMP + Myristoyl-ACP-n-C140ACP + Diphosphate  (cytosol)
   Genes: aas and acpP

46. fatty acyl ACP hydrolase, EC 3.1.2.14
   H2O + Myristoyl-ACP-n-C140ACP → apoprotein-acyl-carrier-protein + H + tetradecanoate-n-C140  (cytosol)
   Genes: yajB

47. acyl acyl carrier protein synthetase  n C141, EC 6.2.1.20
   apoprotein-acyl-carrier-protein + ATP + tetradecenoate-n-C141 → AMP + Diphosphate + cis-tetradec-7-enoyl-acyl-carrier-protein-n-C141  (cytosol)
   Genes: aas and acpP

48. fatty acyl ACP hydrolase, EC 3.1.2.14
   H2O + cis-tetradec-7-enoyl-acyl-carrier-protein-n-C141 → apoprotein-acyl-carrier-protein + H + tetradecenoate-n-C141  (cytosol)
   Genes: yajB

49. acyl acyl carrier protein synthetase  n C160, EC 6.2.1.20
   apoprotein-acyl-carrier-protein + ATP + Hexadecanoate-n-C160 → AMP + Palmitoyl-ACP-n-C160ACP + Diphosphate  (cytosol)
   Genes: aas and acpP

50. 3 oxoacyl acyl carrier protein synthase n C180, EC 2.3.1.41
   H + Malonyl-acyl-carrier-protein + Palmitoyl-ACP-n-C160ACP → 3-Oxooctadecanoyl-acyl-carrier-protein + apoprotein-acyl-carrier-protein + CO2  (cytosol)
   Genes: fabF or fabB

51. 3 oxoacyl acyl carrier protein reductase n C180, EC 1.1.1.100
   3-Oxooctadecanoyl-acyl-carrier-protein + H + Nicotinamide-adenine-dinucleotide-phosphate--reduced ⇌ R-3-Hydroxyoctadecanoyl-acyl-carrier-protein + Nicotinamide-adenine-dinucleotide-phosphate  (cytosol)
   Genes: fabG

52. 3 hydroxyacyl acyl carrier protein dehydratase n C180, EC 2.3.1.-, 4.2.1.-, 4.2.1.61
   R-3-Hydroxyoctadecanoyl-acyl-carrier-protein → H2O + trans-octadec-2-enoyl-acyl-carrier-protein  (cytosol)
   Genes: fabA or fabZ

53. enoyl acyl carrier protein reductase NADH  n C180, EC 1.3.1.9
   H + Nicotinamide-adenine-dinucleotide--reduced + trans-octadec-2-enoyl-acyl-carrier-protein → Nicotinamide-adenine-dinucleotide + Octadecanoyl-ACP-n-C180ACP  (cytosol)
   Genes: fabI

54. enoyl acyl carrier protein reductase NADPH  n C180, EC 1.3.1.10
   H + Nicotinamide-adenine-dinucleotide-phosphate--reduced + trans-octadec-2-enoyl-acyl-carrier-protein → Nicotinamide-adenine-dinucleotide-phosphate + Octadecanoyl-ACP-n-C180ACP  (cytosol)
   Genes: fabI

55. acyl acyl carrier protein synthetase  n C161
   apoprotein-acyl-carrier-protein + ATP + Hexadecenoate-n-C161 → AMP + cis-hexadec-9-enoyl-acyl-carrier-protein-n-C161 + Diphosphate  (cytosol)
   Genes: aas and acpP

56. fatty acyl ACP hydrolase, EC 3.1.2.14
   H2O + cis-hexadec-9-enoyl-acyl-carrier-protein-n-C161 → apoprotein-acyl-carrier-protein + H + Hexadecenoate-n-C161  (cytosol)
   Genes: yajB

57. acyl acyl carrier protein synthetase  n C181
   apoprotein-acyl-carrier-protein + ATP + octadecenoate-n-C181 → AMP + cis-octadec-11-enoyl-acyl-carrier-protein-n-C181 + Diphosphate  (cytosol)
   Genes: aas and acpP

58. acyl acyl carrier protein synthetase  n C180, EC 6.2.1.20
   apoprotein-acyl-carrier-protein + ATP + octadecanoate-n-C180 → AMP + Octadecanoyl-ACP-n-C180ACP + Diphosphate  (cytosol)
   Genes: aas and acpP

59. acyl acyl carrier protein synthetase  n C120, EC 6.2.1.
   apoprotein-acyl-carrier-protein + ATP + Dodecanoate-n-C120 → AMP + Dodecanoyl-ACP-n-C120ACP + Diphosphate  (cytosol)
   Genes: aas and acpP

60. fatty acyl ACP hydrolase, EC 3.1.2.21
   Dodecanoyl-ACP-n-C120ACP + H2O → apoprotein-acyl-carrier-protein + Dodecanoate-n-C120 + H  (cytosol)
   Genes: yajB

61. acyl acyl carrier protein synthetase  n C100, EC 6.2.1.20
   apoprotein-acyl-carrier-protein + ATP + Decanoate-n-C100 → AMP + Decanoyl-ACP-n-C100ACP + Diphosphate  (cytosol)
   Genes: aas and acpP

62. acyl acyl carrier protein synthetase  n C80, EC 6.2.1.
   apoprotein-acyl-carrier-protein + ATP + octanoate-n-C80 → AMP + Octanoyl-ACP-n-C80ACP + Diphosphate  (cytosol)
   Genes: aas and acpP

63. 3 oxoacyl acyl carrier protein synthase n C100, EC 2.3.1.86
   H + Malonyl-acyl-carrier-protein + Octanoyl-ACP-n-C80ACP → 3-Oxodecanoyl-acyl-carrier-protein + apoprotein-acyl-carrier-protein + CO2  (cytosol)
   Genes: fabB or fabF

64. fatty acyl ACP hydrolase, EC 3.1.2.21
   H2O + Octanoyl-ACP-n-C80ACP → apoprotein-acyl-carrier-protein + H + octanoate-n-C80  (cytosol)
   Genes: yajB

65. fatty acyl ACP hydrolase, EC 3.1.2.14
   H2O + Palmitoyl-ACP-n-C160ACP → apoprotein-acyl-carrier-protein + H + Hexadecanoate-n-C160  (cytosol)
   Genes: yajB

66. trans 2 decenoyl ACP isomerase
   trans-Dec-2-enoyl-acyl-carrier-protein ⇌ cis-dec-3-enoyl-acyl-carrier-protein-n-C101  (cytosol)
   Genes: fabA

67. 3 oxoacyl acyl carrier protein synthase n C121, EC 2.3.1.41
   cis-dec-3-enoyl-acyl-carrier-protein-n-C101 + H + Malonyl-acyl-carrier-protein → 3-oxo-cis-dodec-5-enoyl-acyl-carrier-protein + apoprotein-acyl-carrier-protein + CO2  (cytosol)
   Genes: fabB

68. 3 oxoacyl acyl carrier protein reductase n C121, EC 1.1.1.100
   3-oxo-cis-dodec-5-enoyl-acyl-carrier-protein + H + Nicotinamide-adenine-dinucleotide-phosphate--reduced → R-3-hydroxy-cis-dodec-5-enoyl-acyl-carrier-protein + Nicotinamide-adenine-dinucleotide-phosphate  (cytosol)
   Genes: fabG

69. 3 hydroxyacyl acyl carrier protein dehydratase n C121, EC 4.2.1.61
   R-3-hydroxy-cis-dodec-5-enoyl-acyl-carrier-protein → H2O + trans-3-cis-5-dodecenoyl-acyl-carrier-protein  (cytosol)
   Genes: fabZ or fabA

70. enoyl acyl carrier protein reductase NADPH  n C121, EC 1.3.1.10
   H + Nicotinamide-adenine-dinucleotide-phosphate--reduced + trans-3-cis-5-dodecenoyl-acyl-carrier-protein → cis-dodec-5-enoyl-acyl-carrier-protein-n-C121 + Nicotinamide-adenine-dinucleotide-phosphate  (cytosol)
   Genes: fabI

71. enoyl acyl carrier protein reductase NADPH  n C161, EC 1.3.1.10
   H + Nicotinamide-adenine-dinucleotide-phosphate--reduced + trans-3-cis-9-palmitoleoyl-acyl-carrier-protein → cis-hexadec-9-enoyl-acyl-carrier-protein-n-C161 + Nicotinamide-adenine-dinucleotide-phosphate  (cytosol)
   Genes: fabI

72. enoyl acyl carrier protein reductase NADPH  n C141, EC 1.3.1.10
   H + Nicotinamide-adenine-dinucleotide-phosphate--reduced + trans-3-cis-7-myristoleoyl-acyl-carrier-protein → Nicotinamide-adenine-dinucleotide-phosphate + cis-tetradec-7-enoyl-acyl-carrier-protein-n-C141  (cytosol)
   Genes: fabI

73. CDP 4 dehydro 6 deoxyglucose reductase
   CDP-4-dehydro-6-deoxy-D-glucose + H + Nicotinamide-adenine-dinucleotide--reduced → CDP-4-dehydro-3-6-dideoxy-D-glucose + H2O + Nicotinamide-adenine-dinucleotide  (cytosol)
   Genes: rfbH and rfbI

74. CDP abequose synthase
   CDP-4-dehydro-3-6-dideoxy-D-glucose + H + Nicotinamide-adenine-dinucleotide--reduced → CDP-abequose + Nicotinamide-adenine-dinucleotide  (cytosol)
   Genes: rfbJ

75. Abequosyl transferase
   CDP-abequose + Undecaprenyl diphosphate galactose-rhamnose-mannose → CDP + H + Undecaprenyl diphosphate galactose-rhamnose-mannose-abequose  (cytosol)
   Genes: rfbV

76. O-antigen Acetyl-Transferase
   Acetyl-CoA + Undecaprenyl diphosphate galactose-rhamnose-mannose-abequose → Coenzyme-A + Undecaprenyl diphosphate galactose-rhamnose-mannose-abequose-acetyl  (cytosol)
   Genes: oafA

77. fatty acid CoA ligase decanoate transport via vectoral Co A coupling
   ATP [cytosol] + Coenzyme-A [cytosol] + Decanoate-n-C100 [periplasm] + H [periplasm] → AMP [cytosol] + Decanoyl-CoA-n-C100CoA [cytosol] + H [cytosol] + Diphosphate [cytosol]
   Genes: fadD or ydiD

78. fatty acid CoA thioesterase decanoate, EC 3.1.2.2
   Decanoyl-CoA-n-C100CoA + H2O → Coenzyme-A + Decanoate-n-C100 + H  (cytosol)
   Genes: tesB

79. fatty acid CoA ligase dodecanoate transport via vectoral Co A coupling
   ATP [cytosol] + Coenzyme-A [cytosol] + Dodecanoate-n-C120 [periplasm] + H [periplasm] → AMP [cytosol] + Dodecanoyl-CoA-n-C120CoA [cytosol] + H [cytosol] + Diphosphate [cytosol]
   Genes: ydiD or fadD

80. fatty acid CoA thioesterase dodecanoate, EC 3.1.2.2
   Dodecanoyl-CoA-n-C120CoA + H2O → Coenzyme-A + Dodecanoate-n-C120 + H  (cytosol)
   Genes: tesB

81. fatty acid CoA ligase tetradecanoate transport via vectoral Co A coupling
   ATP [cytosol] + Coenzyme-A [cytosol] + H [periplasm] + tetradecanoate-n-C140 [periplasm] → AMP [cytosol] + H [cytosol] + Diphosphate [cytosol] + Tetradecanoyl-CoA-n-C140CoA [cytosol]
   Genes: fadD or ydiD

82. fatty acid CoA thioesterase tetradecanoate, EC 3.1.2.2
   H2O + Tetradecanoyl-CoA-n-C140CoA → Coenzyme-A + H + tetradecanoate-n-C140  (cytosol)
   Genes: tesB

83. fatty acid CoA ligase tetradecenoate transport via vectoral Co A coupling
   ATP [cytosol] + Coenzyme-A [cytosol] + H [periplasm] + tetradecenoate-n-C141 [periplasm] → AMP [cytosol] + H [cytosol] + Diphosphate [cytosol] + Tetradecenoyl-CoA-n-C141CoA [cytosol]
   Genes: ydiD or fadD

84. fatty acid CoA thioesterase tetradecenoate
   H2O + Tetradecenoyl-CoA-n-C141CoA → Coenzyme-A + H + tetradecenoate-n-C141  (cytosol)
   Genes: tesB

85. fatty acid CoA ligase hexadecanoate transport via vectoral Co A coupling
   ATP [cytosol] + Coenzyme-A [cytosol] + H [periplasm] + Hexadecanoate-n-C160 [periplasm] → AMP [cytosol] + H [cytosol] + Palmitoyl-CoA-n-C160CoA [cytosol] + Diphosphate [cytosol]
   Genes: ydiD or fadD

86. fatty acid CoA thioesterase hexadecanoate, EC 3.1.2.2, 3.1.2.22
   H2O + Palmitoyl-CoA-n-C160CoA → Coenzyme-A + H + Hexadecanoate-n-C160  (cytosol)
   Genes: tesB

87. fatty acid CoA ligase hexadecenoate transport via vectoral Co A coupling
   ATP [cytosol] + Coenzyme-A [cytosol] + H [periplasm] + Hexadecenoate-n-C161 [periplasm] → AMP [cytosol] + H [cytosol] + Hexadecenoyl-CoA-n-C161CoA [cytosol] + Diphosphate [cytosol]
   Genes: fadD or ydiD

88. fatty acid CoA thioesterase hexadecenoate
   H2O + Hexadecenoyl-CoA-n-C161CoA → Coenzyme-A + H + Hexadecenoate-n-C161  (cytosol)
   Genes: tesB

89. fatty acid CoA ligase octadecanoate transport via vectoral Co A coupling
   ATP [cytosol] + Coenzyme-A [cytosol] + H [periplasm] + octadecanoate-n-C180 [periplasm] → AMP [cytosol] + H [cytosol] + Diphosphate [cytosol] + Stearoyl-CoA-n-C180CoA [cytosol]
   Genes: fadD or ydiD

90. fatty acid CoA thioesterase octadecanoate, EC 3.1.2.2
   H2O + Stearoyl-CoA-n-C180CoA → Coenzyme-A + H + octadecanoate-n-C180  (cytosol)
   Genes: tesB

91. fatty acid CoA ligase octadecenoate transport via vectoral Co A coupling
   ATP [cytosol] + Coenzyme-A [cytosol] + H [periplasm] + octadecenoate-n-C181 [periplasm] → AMP [cytosol] + H [cytosol] + Octadecenoyl-CoA-n-C181CoA [cytosol] + Diphosphate [cytosol]
   Genes: fadD or ydiD

92. fatty acid CoA thioesterase octadecenoate
   H2O + Octadecenoyl-CoA-n-C181CoA → Coenzyme-A + H + octadecenoate-n-C181  (cytosol)
   Genes: tesB

93. fatty acid CoA ligase hexanoate transport via vectoral Co A coupling
   ATP [cytosol] + Coenzyme-A [cytosol] + H [periplasm] + Hexanoate-n-C60 [periplasm] → AMP [cytosol] + H [cytosol] + Hexanoyl-CoA-n-C60CoA [cytosol] + Diphosphate [cytosol]
   Genes: fadD or ydiD

94. fatty acid CoA thioesterase hexanoate
   H2O + Hexanoyl-CoA-n-C60CoA → Coenzyme-A + H + Hexanoate-n-C60  (cytosol)
   Genes: tesB

95. fatty acid CoA ligase octanoate transport via vectoral Co A coupling
   ATP [cytosol] + Coenzyme-A [cytosol] + H [periplasm] + octanoate-n-C80 [periplasm] → AMP [cytosol] + H [cytosol] + Octanoyl-CoA-n-C80CoA [cytosol] + Diphosphate [cytosol]
   Genes: fadD or ydiD

96. fatty acid CoA thioesterase octanoate
   H2O + Octanoyl-CoA-n-C80CoA → Coenzyme-A + H + octanoate-n-C80  (cytosol)
   Genes: tesB

97. enoyl acyl carrier protein reductase NADPH  n C160, EC 1.3.1.10
   H + Nicotinamide-adenine-dinucleotide-phosphate--reduced + trans-Hexadec-2-enoyl-acyl-carrier-protein → Nicotinamide-adenine-dinucleotide-phosphate + Palmitoyl-ACP-n-C160ACP  (cytosol)
   Genes: fabI

98. enoyl acyl carrier protein reductase NADPH  n C140, EC 2.3.1.86
   H + Nicotinamide-adenine-dinucleotide-phosphate--reduced + trans-Tetradec-2-enoyl-acyl-carrier-protein → Myristoyl-ACP-n-C140ACP + Nicotinamide-adenine-dinucleotide-phosphate  (cytosol)
   Genes: fabI

99. enoyl acyl carrier protein reductase NADPH  n C120, EC 2.3.1.86
   H + Nicotinamide-adenine-dinucleotide-phosphate--reduced + trans-Dodec-2-enoyl-acyl-carrier-protein → Dodecanoyl-ACP-n-C120ACP + Nicotinamide-adenine-dinucleotide-phosphate  (cytosol)
   Genes: fabI

100. UDP N acetyl D mannosaminuronic acid transferase, EC 2.4.1.180
   UDP-N-acetyl-D-mannosaminouronate + Undecaprenyl-diphospho-N-acetyl-glucosamine → H + UDP + Undecaprenyl-diphospho-N-acetylglucosamine-N-acetylmannosaminuronate  (cytosol)
   Genes: wecG

101. enoyl acyl carrier protein reductase NADPH  n C80, EC 2.3.1.86
   H + Nicotinamide-adenine-dinucleotide-phosphate--reduced + trans-Oct-2-enoyl-acyl-carrier-protein → Nicotinamide-adenine-dinucleotide-phosphate + Octanoyl-ACP-n-C80ACP  (cytosol)
   Genes: fabI

102. enoyl acyl carrier protein reductase NADPH  n C60, EC 2.3.1.86
   H + Nicotinamide-adenine-dinucleotide-phosphate--reduced + trans-Hex-2-enoyl-acyl-carrier-protein → Hexanoyl-ACP-n-C60ACP + Nicotinamide-adenine-dinucleotide-phosphate  (cytosol)
   Genes: fabI

103. enoyl acyl carrier protein reductase NADPH  n C40, EC 2.3.1.86
   But-2-enoyl-acyl-carrier-protein + H + Nicotinamide-adenine-dinucleotide-phosphate--reduced → Butyryl-ACP-n-C40ACP + Nicotinamide-adenine-dinucleotide-phosphate  (cytosol)
   Genes: fabI

104. D alanine D alanine ligase reversible, EC 6.3.2.4
   2 D-Alanine + ATP → ADP + D-Alanyl-D-alanine + H + Phosphate  (cytosol)
   Genes: ddlA or ddlB

105. UDP N acetylmuramoyl L alanyl D glutamyl meso 2 6 diaminopimeloyl D alanyl D alanine synthetase, EC 6.3.2.10
   D-Alanyl-D-alanine + ATP + UDP-N-acetylmuramoyl-L-alanyl-D-gamma-glutamyl-meso-2-6-diaminopimelate → ADP + H + Phosphate + UDP-N-acetylmuramoyl-L-alanyl-D-glutamyl-meso-2-6-diaminopimeloyl-D-alanyl-D-alanine  (cytosol)
   Genes: murF

106. phospho N acetylmuramoyl pentapeptide transferase meso 2 6 diaminopimelate, EC 2.7.8.13
   Undecaprenyl-phosphate + UDP-N-acetylmuramoyl-L-alanyl-D-glutamyl-meso-2-6-diaminopimeloyl-D-alanyl-D-alanine → Undecaprenyl-diphospho-N-acetylmuramoyl-L-alanyl-D-glutamyl-meso-2-6-diaminopimeloyl-D-alanyl-D-alanine + UMP  (cytosol)
   Genes: mraY

107. UDP N acetylglucosamine N acetylmuramyl pentapeptide pyrophosphoryl undecaprenol N acetylglucosamine transferase, EC 2.4.1.227
   UDP-N-acetyl-D-glucosamine + Undecaprenyl-diphospho-N-acetylmuramoyl-L-alanyl-D-glutamyl-meso-2-6-diaminopimeloyl-D-alanyl-D-alanine → H + Undecaprenyl-diphospho-N-acetylmuramoyl-N-acetylglucosamine-L-ala-D-glu-meso-2-6-diaminopimeloyl-D-ala-D-ala + UDP  (cytosol)
   Genes: murG

108. Ethanolamine ammonia lyase, EC 4.3.1.7
   Ethanolamine → Acetaldehyde + Ammonium  (cytosol)
   Genes: eutC and eutB

109. glucosamine 1 phosphate N acetyltransferase, EC 2.3.1.157, 2.3.1.4
   Acetyl-CoA + D-Glucosamine-1-phosphate → N-Acetyl-D-glucosamine-1-phosphate + Coenzyme-A + H  (cytosol)
   Genes: glmU

110. UDP N acetylglucosamine diphosphorylase, EC 2.7.7.23
   N-Acetyl-D-glucosamine-1-phosphate + H + UTP → Diphosphate + UDP-N-acetyl-D-glucosamine  (cytosol)
   Genes: glmU

111. UDP N acetylglucosamineundecaprenylphosphate N acetylglucosamine 1 phosphate transferase
   UDP-N-acetyl-D-glucosamine + Undecaprenyl-phosphate → UMP + Undecaprenyl-diphospho-N-acetyl-glucosamine  (cytosol)
   Genes: rfe

112. UDP N acetylglucosamine 2 epimerase, EC 5.1.3.14
   UDP-N-acetyl-D-glucosamine ⇌ UDP-N-acetyl-D-mannosamine  (cytosol)
   Genes: wecB

113. UDP N acetylglucosamine 1 carboxyvinyltransferase, EC 2.5.1.7
   Phosphoenolpyruvate + UDP-N-acetyl-D-glucosamine → Phosphate + UDP-N-acetyl-3-O-1-carboxyvinyl-D-glucosamine  (cytosol)
   Genes: murA

114. UDP N acetylenolpyruvoylglucosamine reductase, EC 1.3.1.98
   H + Nicotinamide-adenine-dinucleotide-phosphate--reduced + UDP-N-acetyl-3-O-1-carboxyvinyl-D-glucosamine → Nicotinamide-adenine-dinucleotide-phosphate + UDP-N-acetylmuramate  (cytosol)
   Genes: murB

115. UDP N acetylmuramoyl L alanine synthetase, EC 6.3.2.8
   L-Alanine + ATP + UDP-N-acetylmuramate → ADP + H + Phosphate + UDP-N-acetylmuramoyl-L-alanine  (cytosol)
   Genes: murC

116. UDP N acetylmuramoyl L alanyl D glutamate synthetase, EC 6.3.2.9
   ATP + D-Glutamate + UDP-N-acetylmuramoyl-L-alanine → ADP + H + Phosphate + UDP-N-acetylmuramoyl-L-alanyl-D-glutamate  (cytosol)
   Genes: murD

117. UDP N acetylmuramoyl L alanyl D glutamyl meso 2 6 diaminopimelate synthetase, EC 6.3.2.13
   meso-2-6-Diaminoheptanedioate + ATP + UDP-N-acetylmuramoyl-L-alanyl-D-glutamate → ADP + H + Phosphate + UDP-N-acetylmuramoyl-L-alanyl-D-gamma-glutamyl-meso-2-6-diaminopimelate  (cytosol)
   Genes: murE

118. glucose 1 phosphate thymidylyltransferase, EC 2.7.7.24
   dTTP + D-Glucose-1-phosphate + H → dTDPglucose + Diphosphate  (cytosol)
   Genes: rffH or rfbA

119. dTDPglucose 4 6 dehydratase, EC 4.2.1.46
   dTDPglucose → dTDP-4-dehydro-6-deoxy-D-glucose + H2O  (cytosol)
   Genes: rfbB or rffG

120. dTDP 4 amino 4 6 dideoxy D glucose transaminase, EC 2.6.1.59
   dTDP-4-dehydro-6-deoxy-D-glucose + L-Glutamate → 2-Oxoglutarate + dTDP-4-amino-4-6-dideoxy-D-galactose  (cytosol)
   Genes: wecE

121. dTDP 4 amino 4 6 dideoxy D glucose acetyltransferase, EC 2.3.1.210
   Acetyl-CoA + dTDP-4-amino-4-6-dideoxy-D-galactose → Coenzyme-A + dTDP-4-acetamido-4-6-dideoxy-D-galactose + H  (cytosol)
   Genes: wecD

122. dTDP 4 dehydrorhamnose 3 5 epimerase, EC 5.1.3.13
   dTDP-4-dehydro-6-deoxy-D-glucose → dTDP-4-dehydro-6-deoxy-L-mannose  (cytosol)
   Genes: rfbC

123. dTDP 4 dehydrorhamnose reductase, EC 1.1.1.133
   dTDP-4-dehydro-6-deoxy-L-mannose + H + Nicotinamide-adenine-dinucleotide-phosphate--reduced → dTDP-L-rhamnose + Nicotinamide-adenine-dinucleotide-phosphate  (cytosol)
   Genes: rfbD

124. rhamnosyl transferase
   dTDP-L-rhamnose + Undecaprenyl diphosphate galactose → dTDP + H + Undecaprenyl diphosphate galactose-rhamnose  (cytosol)
   Genes: rfbN

125. mannosyl transferase
   GDP-D-mannose + Undecaprenyl diphosphate galactose-rhamnose → GDP + H + Undecaprenyl diphosphate galactose-rhamnose-mannose  (cytosol)
   Genes: rfbU

126. UTP glucose 1 phosphate uridylyltransferase irreversible, EC 2.7.7.64, 2.7.7.9
   D-Glucose-1-phosphate + H + UTP → Diphosphate + UDPglucose  (cytosol)
   Genes: galU and galF

127. glutamine fructose 6 phosphate transaminase, EC 2.6.1.16
   D-Fructose-6-phosphate + L-Glutamine → D-Glucosamine-6-phosphate + L-Glutamate  (cytosol)
   Genes: glmS

128. phosphoglucosamine mutase, EC 5.4.2.10
   D-Glucosamine-1-phosphate ⇌ D-Glucosamine-6-phosphate  (cytosol)
   Genes: mrsA

129. glutamate racemase, EC 5.1.1.3
   D-Glutamate ⇌ L-Glutamate  (cytosol)
   Genes: murI

130. myo inositol 1 phosphatase, EC 3.1.3.25
   H2O + 1D-myo-Inositol-1-phosphate → myo-Inositol + Phosphate  (cytosol)
   Genes: suhB

131. undecaprenyl diphosphatase
   H2O + Undecaprenyl-diphosphate → H + Phosphate + Undecaprenyl-phosphate  (cytosol)
   Genes: pgpB or ybjG or bacA

132. undecaprenol-phosphate galactosephosphotransferase
   2 H + Undecaprenyl-phosphate + UDPgalactose → Undecaprenyl diphosphate galactose + UMP  (cytosol)
   Genes: rfbP

133. Undecaprenyl phosphate 4-amino-4-deoxy L-arabinose synthase
   Undecaprenyl-phosphate + uridine-5--diphospho-beta-4-deoxy-4-amino-L-arabinose → undecaprenyl-phosphate-4-amino-4-deoxy-L-arabinose + UDP  (cytosol)
   Genes: pmrF

134. CDP glucose 4 6 dehydratase, EC 4.2.1.45
   CDP-glucose → CDP-4-dehydro-6-deoxy-D-glucose + H2O  (cytosol)
   Genes: rfbG

135. UDPgalactopyranose mutase, EC 5.4.99.9
   UDPgalactose → UDP-D-galacto-1-4-furanose  (cytosol)
   Genes: STM0719

136. peptido_ST formation reaction
   two-linked-disacharide-pentapeptide-murein-units-uncrosslinked-middle-of-chain ⇌ 2 Membrane murein mixture  (periplasm)

137. O-antigen 4 polymerase with long chain
   25 Undecaprenyl diphosphate galactose-rhamnose-mannose-abequose → OA_ST + 24 H + 24 Undecaprenyl-diphosphate  (periplasm)
   Genes: rfc and wzzB Closed in the default model.

138. O-antigen ligase
   OA_ST [periplasm] + core-oligosaccharide-lipid-A [periplasm] → Membrane LPS mixture [extracellular] + H [periplasm] + Undecaprenyl-diphosphate [periplasm]
   Genes: rfaL

139. undecaprenyl diphosphatase periplasm
   H2O + Undecaprenyl-diphosphate → H + Phosphate + Undecaprenyl-phosphate  (periplasm)
   Genes: ybjG or pgpB or bacA

140. O-antigen 5 polymerase with long chain
   25 Undecaprenyl diphosphate galactose-rhamnose-mannose-abequose-acetyl → OA_ST + 24 H + 24 Undecaprenyl-diphosphate  (periplasm)
   Genes: rfc and wzzB

141. O-antigen 4 polymerase with very long chain
   100 Undecaprenyl diphosphate galactose-rhamnose-mannose-abequose → OA_ST + 99 H + 99 Undecaprenyl-diphosphate  (periplasm)
   Genes: rfc and fepE Closed in the default model.

142. O-antigen 5 polymerase with very long chain
   100 Undecaprenyl diphosphate galactose-rhamnose-mannose-abequose-acetyl → OA_ST + 99 H + 99 Undecaprenyl-diphosphate  (periplasm)
   Genes: rfc and fepE

143. GDP 4 dehydro 6 deoxy D mannose epimerase, EC 5
   GDP-4-dehydro-6-deoxy-D-mannose → GDP-4-oxo-L-fucose  (cytosol)
   Genes: wcaG

144. GDP 4 oxo L fucose reductase, EC 1.1.1.271
   GDP-4-oxo-L-fucose + H + Nicotinamide-adenine-dinucleotide-phosphate--reduced → GDP-L-fucose + Nicotinamide-adenine-dinucleotide-phosphate  (cytosol)
   Genes: wcaG

145. GDP mannose mannosyl hydrolase
   GDP-D-mannose + H2O → GDP + H + D-Mannose  (cytosol)
   Genes: wcaH

146. GDP mannose phyrophosphatase, EC 3.6.1.-, 3.6.1.21
   GDP-D-mannose + H2O → GMP + 2 H + D-Mannose-1-phosphate  (cytosol)
   Genes: yffH

147. mannose 1 phosphate guanylyltransferase GDP, EC 2.7.7.22
   GDP + H + D-Mannose-1-phosphate → GDP-D-mannose + Phosphate  (cytosol)
   Genes: STM2105.S or rfbM

148. GDP D mannose dehydratase, EC 4.2.1.47
   GDP-D-mannose → GDP-4-dehydro-6-deoxy-D-mannose + H2O  (cytosol)
   Genes: gmd

Genes: fabA, fabZ, fabG, fabB, fabF, aas, acpP, rfe, wecG, ddlA, ddlB, fabI, eutC, eutB, yajB, tesB, fadD, ydiD, glmU, rffH, rfbA, galU, galF, wcaG, wcaH, yffH, glmS, murI, gmd, suhB, mraY, mrsA, wecD, wecE, rfbC, rfbD, rfbB, rffG, murE, wecC, wecB, murA, murG, murD, murC, murB, pgpB, ybjG, bacA, udg, murF, STM2105.S, rfbM, rfbG, rfbH, rfbI, rfbJ, STM0719, oafA, rfbV, rfbU, rfbN, rfbP, pmrF, rfaL, rfc, wzzB, fepE